Phenylalanine metabolism - Clostridioides difficile R20291
KEGG pathway cdl00360
Organism: Clostridioides difficile R20291 (Prokaryotes > Bacteria > Clostridia > Clostridioides)
Derived from the reference map by orthology, which does not show that the pathway is active here.
Class: Metabolism > Amino acid metabolism

Reactions
  (3S)-3-Hydroxyadipyl-CoA => 3-Oxoadipyl-CoA. (3S)-3-Hydroxyadipyl-CoA + NAD+ <=> 3-Oxoadipyl-CoA + NADH + H+ (R06941, EC 1.1.1.157). Catalysed by 3-hydroxybutyryl-CoA dehydrogenase: hbd (CDR20291_0914).
  Phenylpyruvate <=> L-Phenylalanine. L-Phenylalanine + 2-Oxoglutarate <=> Phenylpyruvate + L-Glutamate (R00694, EC 2.6.1.1, 2.6.1.9). Catalysed by aspartate aminotransferase: aspC (CDR20291_0105), CDR20291_1180; histidinol-phosphate aminotransferase: hisC (CDR20291_1398), CDR20291_2107; aspartate aminotransferase: CDR20291_2719.
  L-Phenylalanine => N-Acetyl-L-phenylalanine. Acetyl-CoA + L-Phenylalanine <=> CoA + N-Acetyl-L-phenylalanine (R00693, EC 2.3.1.53). Catalysed by L-phenylalanine/L-methionine N-acetyltransferase: CDR20291_2032.
